Citric Acid Cycle in an organism or community that the file does not name
Subsystem of SRR9222289.asm1 (Gibbons-Lab/2021_microbiome_course_data), a genome-scale metabolic model of an organism or community that the file does not name. It holds 16 reactions and 20 genes.
The model file names no subsystems; reactions are grouped by the subsystem or pathway that their identifiers have in BiGG, VMH, KEGG or MetaCyc, so a group may be only a fragment of its pathway.

1. Oxoglutarate dehydrogenase (dihydrolipoamide S-succinyltransferase), EC 2.3.1.61
   CoA + S Succinyldihydrolipoamide => Dihydrolipoamide + Succinyl-CoA  (cytosol)
   Genes: k141_17_1

2. Succinyl-CoA synthetase (ADP-forming), EC 6.2.1.5
   ATP + CoA + Succinate <=> ADP + Phosphate + Succinyl-CoA  (cytosol)
   Genes: k141_63_41 or (k141_10_1 and k141_10_2)

3. FRD, EC 1.3.5.1
   FADH2 + Fumarate => FAD + Succinate  (cytosol)
   Genes: k141_57_153

4. Fumarate reductase
   Fumarate + Menaquinol 8 => Menaquinone 8 + Succinate  (cytosol)
   Genes: k141_11_84 or k141_57_153

5. Fumarate reductase, EC 1.3.99.1
   2-Demethylmenaquinol 8 + Fumarate => 2-Demethylmenaquinone 8 + Succinate  (cytosol)
   Genes: k141_57_153

6. Fumarase, EC 4.2.1.2
   Fumarate + H2O <=> L-Malate  (cytosol)
   Genes: k141_31_92 or k141_64_173

7. Malate dehydrogenase, EC 1.1.1.299, 1.1.1.37
   L-Malate + NAD+ <=> H+ + NADH + Oxaloacetate  (cytosol)
   Genes: k141_113_11

8. Citrate synthase, EC 2.3.3.1, 2.3.3.16, 2.3.3.3
   Acetyl-CoA + H2O + Oxaloacetate => Citrate + CoA + H+  (cytosol)
   Genes: k141_137_304

9. Aconitate hydratase, EC 4.2.1.3
   Citrate <=> Isocitrate  (cytosol)
   Genes: k141_137_306 or (k141_98_25 and k141_98_26)

10. Aconitase (half-reaction B, Isocitrate hydro-lyase), EC 4.2.1.3
   Cis-Aconitate + H2O <=> Isocitrate  (cytosol)
   Genes: k141_137_306

11. Isocitrate dehydrogenase (NADP), EC 1.1.1.42
   Isocitrate + NADP+ <=> 2-Oxoglutarate + CO2 + NADPH  (cytosol)
   Genes: k141_137_305

12. 2-Oxogluterate dehydrogenase, EC 1.2.1.52, 1.2.4.2, 1.8.1.4, 2.3.1.61
   2-Oxoglutarate + CoA + NAD+ => CO2 + NADH + Succinyl-CoA  (cytosol)
   Genes: k141_17_1 or k141_17_3 or (k141_158_6 and k141_17_1) or (k141_17_1 and k141_17_3) or (k141_17_1 and k141_57_164)

13. MNXR84838
   2-Oxoglutarate + CoA + 2 Oxidized ferredoxin => CO2 + 2 Reduced ferredoxin + H+ + Succinyl-CoA  (cytosol)
   Genes: k141_64_126 and k141_64_127

14. 2 oxoglutarate decarboxylase, EC 4.1.1.71
   2-Oxoglutarate + H+ => CO2 + Succinic semialdehyde  (cytosol)
   Genes: k141_17_84

15. Aconitase (half-reaction A, Citrate hydro-lyase), EC 4.2.1.3
   Citrate <=> Cis-Aconitate + H2O  (cytosol)
   Genes: k141_137_306

16. Succinate dehydrogenase, EC 1.3.5.1
   FADH2 + Fumarate => FAD + Succinate  (cytosol)
   Genes: k141_11_84 or k141_57_153

Genes: k141_137_306, k141_98_25, k141_98_26, k141_17_1, k141_17_3, k141_158_6, k141_57_164, k141_137_304, k141_57_153, k141_11_84, k141_31_92, k141_64_173, k141_137_305, k141_64_126, k141_64_127, k141_113_11, k141_17_84, k141_63_41, k141_10_1, k141_10_2